One subsystem of m9-EX_glc__D_e10.0-deletion_crpContext_Model (extrevaro/e-merlin), a genome-scale metabolic model of Escherichia coli str. K-12 substr. MG1655: 12 reactions and 10 genes.
The model file names no subsystems; reactions are grouped by the subsystem or pathway that their identifiers have in BiGG, VMH, KEGG or MetaCyc, so a group may be only a fragment of its pathway.

- H2O + Two linked disacharide pentapeptide and tripeptide murein units (uncrosslinked, middle of chain) → D-Alanine + Two linked disacharide tetrapeptide and tripeptide murein units (uncrosslinked, middle of chain) in the periplasm. Murein D,D-carboxypeptidase (murein5p3p) (periplasm) (EC 3.4.16.4), encoded by dacA [b0632] or dacC [b0839] or dacD [b2010] or dacB [b3182].
- 2 Undecaprenyl-diphospho-N-acetylmuramoyl-(N-acetylglucosamine)-L-ala-D-glu-meso-2,6-diaminopimeloyl-D-ala-D-ala [cytosol] → 2 H+ [cytosol] + Two linked disacharide pentapeptide murein units (uncrosslinked, middle of chain) [periplasm] + 2 Undecaprenyl diphosphate [cytosol]. Murein polymerizing transglycosylase, encoded by (mrcB [b0149] and murJ [b1069]) or (murJ [b1069] and pbpC [b2519]) or (murJ [b1069] and mrcA [b3396]).
- Two linked disacharide pentapeptide murein units (uncrosslinked, middle of chain) → D-Alanine + Two disacharide linked murein units, pentapeptide crosslinked tetrapeptide (A2pm->D-ala) (middle of chain) in the periplasm. Murein crosslinking transpeptidase 1A:(A2pm->D-ala) (periplasm), encoded by ftsI [b0084] or mrcB [b0149] or mrdA [b0635] or mrcA [b3396].
- H2O + Two disacharide linked murein units, pentapeptide crosslinked tetrapeptide (A2pm->D-ala) (middle of chain) → D-Alanine + Two disacharide linked murein units, tetrapeptide corsslinked tetrapeptide (A2pm->D-ala) (middle of chain) in the periplasm. Murein D,D-carboxypeptidase (murein5px4p) (periplasm) (EC 3.4.16.4), encoded by dacA [b0632] or dacC [b0839] or dacD [b2010] or dacB [b3182].
- H2O + Two disacharide linked murein units, pentapeptide crosslinked tetrapeptide (A2pm->D-ala) (middle of chain) → D-Alanyl-D-alanine + Two disacharide linked murein units, tripeptide crosslinked tetrapeptide (A2pm->D-ala) (middle of chain) in the periplasm. Murein L,D-carboxypeptidase (murein5px4p) (periplasm) (EC 3.4.17.13), no gene assigned.
- Two linked disacharide pentapeptide murein units (uncrosslinked, middle of chain) → D-Alanyl-D-alanine + Two disacharide linked murein units, pentapeptide corsslinked tripeptide (A2pm->A2pm) (middle of chain) in the periplasm. Murein crosslinking transpeptidase 1B:(A2pm->A2pm) (periplasm), encoded by mrcB [b0149] or mrcA [b3396].
- H2O + Two disacharide linked murein units, pentapeptide corsslinked tripeptide (A2pm->A2pm) (middle of chain) → D-Alanyl-D-alanine + Two disacharide linked murein units, tripeptide crosslinked tripeptide (A2pm->A2pm) (middle of chain) in the periplasm. Murein L,D-carboxypeptidase (murein5px3p) (periplasm) (EC 3.4.17.13), no gene assigned.
- H2O + Two linked disacharide pentapeptide murein units (uncrosslinked, middle of chain) → D-Alanine + Two linked disacharide pentapeptide and tetrapeptide murein units (uncrosslinked, middle of chain) in the periplasm. Murein D,D-carboxypeptidase (murein5p5p) (periplasm) (EC 3.4.16.4), encoded by dacA [b0632] or dacC [b0839] or dacD [b2010] or dacB [b3182].
- H2O + Two linked disacharide pentapeptide and tetrapeptide murein units (uncrosslinked, middle of chain) → D-Alanine + Two linked disacharide tetrapeptide murein units (uncrosslinked, middle of chain) in the periplasm. Murein D,D-carboxypeptidase (murein5p4p) (periplasm) (EC 3.4.16.4), encoded by dacA [b0632] or dacC [b0839] or dacD [b2010] or dacB [b3182].
- Two linked disacharide pentapeptide murein units (uncrosslinked, middle of chain) [periplasm] + Undecaprenyl-diphospho-N-acetylmuramoyl-(N-acetylglucosamine)-L-ala-D-glu-meso-2,6-diaminopimeloyl-D-ala-D-ala [cytosol] → H+ [cytosol] + Three linked disacharide pentapeptide murein units (uncrosslinked, middle of chain) [periplasm] + Undecaprenyl diphosphate [cytosol]. Murein polymerizing transglycosylase 2 (three linked units), encoded by (mrcB [b0149] and murJ [b1069]) or (murJ [b1069] and pbpC [b2519]) or (murJ [b1069] and mrcA [b3396]).
- Three linked disacharide pentapeptide murein units (uncrosslinked, middle of chain) → 2 D-Alanine + Three disacharide linked murein units (pentapeptide crosslinked tetrapeptide (A2pm->D-ala) tetrapeptide corsslinked tetrapeptide (A2pm->D-ala)) (middle of chain) in the periplasm. Murein crosslinking transpeptidase 1A:(A2pm->D-ala) (periplasm), encoded by ftsI [b0084] or mrcB [b0149] or mrdA [b0635] or mrcA [b3396].
- H2O + Three disacharide linked murein units (pentapeptide crosslinked tetrapeptide (A2pm->D-ala) tetrapeptide corsslinked tetrapeptide (A2pm->D-ala)) (middle of chain) → D-Alanine + Three disacharide linked murein units (tetrapeptide crosslinked tetrapeptide (A2pm->D-ala) & tetrapeptide corsslinked tetrapeptide (A2pm->D-ala)) (middle of chain) in the periplasm. Murein D,D-carboxypeptidase (murein5px4px4p) (periplasm) (EC 3.4.16.4), encoded by dacA [b0632] or dacC [b0839] or dacD [b2010] or dacB [b3182].

Genes: ftsI, mrcB, mrdA, mrcA, dacA, dacC, dacD, dacB, murJ, pbpC

Subsystem: Murein Biosynthesis